AGORA 1.03 Clostridium clostridioforme CM201: Terpenoid backbone biosynthesis
Organism: Clostridium clostridioforme CM201
14 reactions and 10 genes.

1. 1-deoxy-D-xylulose 5-phosphate synthase (DXPS), EC 2.2.1.7
   Glyceraldehyde 3-phosphate + H+ + pyruvate => CO2 + 1-deoxy-D-xylulose 5-phosphate  (cytosol)
   Genes: 999410.3.peg.3687

2. 1-deoxy-D-xylulose reductoisomerase, reversible (DXPRIr)
   1-deoxy-D-xylulose 5-phosphate + H+ + NADPH <=> 2-C-methyl-D-erythritol 4-phosphate + NADP+  (cytosol)
   Genes: g.32465.CDS.3085

3. 2-C-methyl-D-erythritol 4-phosphate cytidylyltransferase (MEPCT), EC 2.7.7.60
   2-C-methyl-D-erythritol 4-phosphate + CTP + H+ => 4-(cytidine 5-diphospho)-2-C-methyl-D-erythritol + Diphosphate  (cytosol)
   Genes: g.32465.CDS.2856 or g.32465.CDS.5738 or g.32465.CDS.4423

4. 4-(cytidine 5-diphospho)-2-C-methyl-D-erythritol kinase (CDPMEK), EC 2.7.1.148
   4-(cytidine 5-diphospho)-2-C-methyl-D-erythritol + ATP => 2-phospho-4-(cytidine 5-diphospho)-2-C-methyl-D-erythritol + ADP + H+  (cytosol)
   Genes: g.32465.CDS.164

5. 2-C-methyl-D-erythritol 2,4-cyclodiphosphate synthase (MECDPS), EC 4.6.1.12
   2-phospho-4-(cytidine 5-diphospho)-2-C-methyl-D-erythritol => 2-C-methyl-D-erythritol 2,4-cyclodiphosphate + CMP  (cytosol)
   Genes: g.32465.CDS.588

6. 2C-methyl-D-erythritol 2,4 cyclodiphosphate dehydratase (MECDPDH2)
   2-C-methyl-D-erythritol 2,4-cyclodiphosphate + NADH => 1-hydroxy-2-methyl-2-(E)-butenyl 4-diphosphate + H2O + NAD+  (cytosol)
   Genes: g.32465.CDS.3821

7. 1-hydroxy-2-methyl-2-(E)-butenyl 4-diphosphate reductase (dmpp) (DMPPS), EC 1.17.1.2
   1-hydroxy-2-methyl-2-(E)-butenyl 4-diphosphate + H+ + NADH => Dimethylallyl diphosphate + H2O + NAD+  (cytosol)
   Genes: g.32465.CDS.3075

8. 4-hydroxy-3-methylbut-2-enyl diphosphate reductase (NADP), reversible (DMPPS2r)
   1-hydroxy-2-methyl-2-(E)-butenyl 4-diphosphate + H+ + NADPH <=> Dimethylallyl diphosphate + H2O + NADP+  (cytosol)
   Genes: g.32465.CDS.3075

9. 1-hydroxy-2-methyl-2-(E)-butenyl 4-diphosphate reductase (ipdp) (IPDPS), EC 1.17.1.2
   1-hydroxy-2-methyl-2-(E)-butenyl 4-diphosphate + H+ + NADH => H2O + Isopentenyl diphosphate + NAD+  (cytosol)
   Genes: g.32465.CDS.3075

10. geranylgeranyltranstransferase (GGTT), EC 2.5.1.81
   2-trans,6-trans,10-trans-geranylgeranyl diphosphate(3-) + Isopentenyl diphosphate => all-trans-Pentaprenyl diphosphate + Diphosphate  (cytosol)
   Genes: g.32465.CDS.5275

11. trans-pentaprenyltranstransferase (PPTT), EC 2.5.1.-
   Isopentenyl diphosphate + all-trans-Pentaprenyl diphosphate => all-trans-Hexaprenyl diphosphate + Diphosphate  (cytosol)
   Genes: g.32465.CDS.5275

12. trans-hexaprenyltranstransferase (HEXTT), EC 2.5.1.-
   all-trans-Hexaprenyl diphosphate + Isopentenyl diphosphate => all-trans-Heptaprenyl diphosphate + Diphosphate  (cytosol)
   Genes: unknown gene and g.32465.CDS.5275

13. all-trans-Heptaprenyltransferase (HETT)
   all-trans-Heptaprenyl diphosphate + Isopentenyl diphosphate => all-trans-Octaprenyl diphosphate + Diphosphate  (cytosol)
   Genes: unknown gene

14. isopentenyl-diphosphateNAD(P)+ oxidoreductase (IPDPS2)
   1-hydroxy-2-methyl-2-(E)-butenyl 4-diphosphate + H+ + NADPH => H2O + Isopentenyl diphosphate + NADP+  (cytosol)
   Genes: g.32465.CDS.3075

Genes: g.32465.CDS.164, g.32465.CDS.3075, g.32465.CDS.3085, 999410.3.peg.3687, g.32465.CDS.5275, g.32465.CDS.3821, g.32465.CDS.588, g.32465.CDS.2856, g.32465.CDS.5738, g.32465.CDS.4423